One subsystem of AGORA2 Clostridiaceae nov ERR1022373, a genome-scale metabolic model of Clostridiaceae nov ERR1022373, version 2.01: 13 reactions and 20 genes.

1. Amylomaltase (maltotriose), EC 2.4.1.25
   Maltose + maltotriose => D-glucose + Maltotetraose  (cytosol)
   Genes: ERR1022373.contigs.RAST.CDS.573

2. beta-glucosidase (methyl-alpha-D-glucoside), EC 3.2.1.21
   Water + alpha-Methyl-D-glucoside <=> D-glucose + methanol  (cytosol)
   Genes: ERR1022373.contigs.RAST.CDS.1296 or ERR1022373.contigs.RAST.CDS.3453 or ERR1022373.contigs.RAST.CDS.3469 or ERR1022373.contigs.RAST.CDS.2502 or ERR1022373.contigs.RAST.CDS.2085 or ERR1022373.contigs.RAST.CDS.2080 or ERR1022373.contigs.RAST.CDS.1048

3. beta-glucosidase, EC 3.2.1.21
   Water + beta-Methylglucoside <=> D-glucose + methanol  (cytosol)
   Genes: ERR1022373.contigs.RAST.CDS.2085 or ERR1022373.contigs.RAST.CDS.2080 or ERR1022373.contigs.RAST.CDS.1048 or ERR1022373.contigs.RAST.CDS.2502 or ERR1022373.contigs.RAST.CDS.3469 or ERR1022373.contigs.RAST.CDS.1296 or ERR1022373.contigs.RAST.CDS.3453

4. Amylomaltase (maltotetraose), EC 2.4.1.25
   Maltose + Maltotetraose => D-glucose + maltopentaose  (cytosol)
   Genes: ERR1022373.contigs.RAST.CDS.573

5. Amylomaltase (maltopentaose), EC 2.4.1.25
   Maltose + maltopentaose => D-glucose + Maltohexaose  (cytosol)
   Genes: ERR1022373.contigs.RAST.CDS.573

6. Amylomaltase (maltohexaose), EC 2.4.1.25
   Maltose + Maltohexaose => D-glucose + maltoheptaose  (cytosol)
   Genes: ERR1022373.contigs.RAST.CDS.573

7. 1,4-beta-D-Glucan glucohydrolase, EC 3.2.1.21
   cellobiose + Water => 2 D-glucose  (cytosol)
   Genes: ERR1022373.contigs.RAST.CDS.3453 or ERR1022373.contigs.RAST.CDS.1296 or ERR1022373.contigs.RAST.CDS.3469 or ERR1022373.contigs.RAST.CDS.2502 or ERR1022373.contigs.RAST.CDS.1048 or ERR1022373.contigs.RAST.CDS.2080 or ERR1022373.contigs.RAST.CDS.2085

8. beta-fructofuranosidase, EC 3.2.1.26
   Water + Sucrose 6-phosphate => D-Fructose + D-Glucose 6-phosphate  (cytosol)
   Genes: ERR1022373.contigs.RAST.CDS.984 or ERR1022373.contigs.RAST.CDS.2982

9. glycogen synthase (ADPGlc), EC 2.4.1.21
   ADP alpha-D-glucoside(2-) => ADP + Glycogen + proton  (cytosol)
   Genes: ERR1022373.contigs.RAST.CDS.34

10. glycogen phosphorylase
   Glycogen + hydrogenphosphate => D-Glucose 1-phosphate  (cytosol)
   Genes: ERR1022373.contigs.RAST.CDS.572 or ERR1022373.contigs.RAST.CDS.33

11. Alpha-Glucosidase, EC 3.2.1.20
   Water + Maltose => 2 D-glucose  (cytosol)
   Genes: ERR1022373.contigs.RAST.CDS.576 or ERR1022373.contigs.RAST.CDS.3211

12. maltose-6-phosphate hydrolase, EC 3.2.1.122
   Water + Maltose 6-phosphate => D-Glucose 6-phosphate + D-glucose  (cytosol)
   Genes: ERR1022373.contigs.RAST.CDS.2015 or ERR1022373.contigs.RAST.CDS.2770 or ERR1022373.contigs.RAST.CDS.390

13. maltose O-acetyltransferase, EC 2.3.1.79
   Acetyl-CoA + Maltose <=> Acetyl-maltose + Coenzyme A  (cytosol)
   Genes: ERR1022373.contigs.RAST.CDS.1940 or ERR1022373.contigs.RAST.CDS.1408

Subsystem: Starch and sucrose metabolism